A KEGG organism pathway
Organism: Streptomyces sp. JH002 (Prokaryotes > Bacteria > Actinomycetota > Streptomyces)
Projected from a reference pathway through KEGG orthologs, so not all of it need apply to this organism.

[Reaction sequence 1]
Step 1: Pyruvate => (S)-2-Acetolactate. (S)-2-Acetolactate + CO2 <=> 2 Pyruvate (R00226, EC 2.2.1.6). Catalysed by acetolactate synthase I/II/III large subunit: H7827_06345, H7827_12765; acetolactate synthase I/III small subunit: ilvN (H7827_06340).
Step 2: (S)-2-Acetolactate <=> 3-Hydroxy-3-methyl-2-oxobutanoic acid (R05071, EC 1.1.1.86). Catalysed by ketol-acid reductoisomerase: ilvC (H7827_06335).
Step 3: 3-Hydroxy-3-methyl-2-oxobutanoic acid => (R)-2,3-Dihydroxy-3-methylbutanoate. (R)-2,3-Dihydroxy-3-methylbutanoate + NADP+ <=> 3-Hydroxy-3-methyl-2-oxobutanoic acid + NADPH + H+ (R04440, EC 1.1.1.86). Catalysed by ketol-acid reductoisomerase: ilvC.
Alternative to steps 2-3: (S)-2-Acetolactate => (R)-2,3-Dihydroxy-3-methylbutanoate. (R)-2,3-Dihydroxy-3-methylbutanoate + NADP+ <=> (S)-2-Acetolactate + NADPH + H+ (R04439, EC 1.1.1.86). Catalysed by ketol-acid reductoisomerase: ilvC.
Step 4: (R)-2,3-Dihydroxy-3-methylbutanoate => 3-Methyl-2-oxobutanoic acid. (R)-2,3-Dihydroxy-3-methylbutanoate <=> 3-Methyl-2-oxobutanoic acid + H2O (R04441, EC 4.2.1.9). Catalysed by dihydroxy-acid dehydratase: ilvD (H7827_17020).
Step 5: 3-Methyl-2-oxobutanoic acid <=> L-Valine. L-Valine + 2-Oxoglutarate <=> 3-Methyl-2-oxobutanoic acid + L-Glutamate (R01214, EC 2.6.1.42). Catalysed by branched-chain amino acid aminotransferase: H7827_06280, H7827_26800.
Step 6: New starting compound: 2-Oxobutanoate => (S)-2-Aceto-2-hydroxybutanoate. Pyruvate + 2-Oxobutanoate <=> (S)-2-Aceto-2-hydroxybutanoate + CO2 (R08648, EC 2.2.1.6). Catalysed by acetolactate synthase I/II/III large subunit: H7827_06345, H7827_12765; acetolactate synthase I/III small subunit: ilvN.
Step 7: (S)-2-Aceto-2-hydroxybutanoate <=> (R)-3-Hydroxy-3-methyl-2-oxopentanoate (R05069, EC 1.1.1.86). Catalysed by ketol-acid reductoisomerase: ilvC.
Step 8: (R)-3-Hydroxy-3-methyl-2-oxopentanoate => (R)-2,3-Dihydroxy-3-methylpentanoate. (R)-2,3-Dihydroxy-3-methylpentanoate + NADP+ <=> (R)-3-Hydroxy-3-methyl-2-oxopentanoate + NADPH + H+ (R05068, EC 1.1.1.86). Catalysed by ketol-acid reductoisomerase: ilvC.
Step 9: (R)-2,3-Dihydroxy-3-methylpentanoate => (S)-3-Methyl-2-oxopentanoic acid. (R)-2,3-Dihydroxy-3-methylpentanoate <=> (S)-3-Methyl-2-oxopentanoic acid + H2O (R05070, EC 4.2.1.9). Catalysed by dihydroxy-acid dehydratase: ilvD.
Step 10: (S)-3-Methyl-2-oxopentanoic acid <=> L-Isoleucine. L-Isoleucine + 2-Oxoglutarate <=> (S)-3-Methyl-2-oxopentanoic acid + L-Glutamate (R02199, EC 2.6.1.42). Catalysed by branched-chain amino acid aminotransferase: H7827_06280, H7827_26800.

[Reaction sequence 2]
Step 1: Oxaloacetate + Acetyl-CoA => Citrate. Citrate + CoA <=> Acetyl-CoA + H2O + Oxaloacetate (R00351, EC 2.3.3.1, 2.3.3.5). Catalysed by citrate synthase: H7827_19835; 2-methylcitrate synthase: H7827_02790.
Step 2: Citrate => Isocitrate. Citrate <=> cis-Aconitate + H2O (R01325, EC 4.2.1.3). Catalysed by aconitate hydratase A / 2-methylisocitrate dehydratase: acnA (H7827_04750). Then: Isocitrate <=> cis-Aconitate + H2O (R01900, EC 4.2.1.3). Catalysed by aconitate hydratase A / 2-methylisocitrate dehydratase: acnA. Alternatively: Citrate <=> Isocitrate (R01324, EC 4.2.1.3). Catalysed by aconitate hydratase A / 2-methylisocitrate dehydratase: acnA.
Step 3: Isocitrate => 2-Oxoglutarate. Isocitrate + NADP+ <=> Oxalosuccinate + NADPH + H+ (R01899, EC 1.1.1.42). Catalysed by isocitrate dehydrogenase: H7827_10970. Then: Oxalosuccinate <=> 2-Oxoglutarate + CO2 (R00268, EC 1.1.1.42). Catalysed by isocitrate dehydrogenase: H7827_10970. Alternatively: Isocitrate + NADP+ <=> 2-Oxoglutarate + CO2 + NADPH + H+ (R00267, EC 1.1.1.42). Catalysed by isocitrate dehydrogenase: H7827_10970.

[Reaction sequence 3]
Step 1: L-Glutamate => N-Acetyl-L-glutamate. Acetyl-CoA + L-Glutamate <=> CoA + N-Acetyl-L-glutamate (R00259, EC 2.3.1.1). Catalysed by amino-acid N-acetyltransferase: H7827_16900; glutamate N-acetyltransferase / amino-acid N-acetyltransferase: argJ (H7827_26615); N-acetylglutamate synthase: H7827_09390.
Step 2: N-Acetyl-L-glutamate => N-Acetyl-L-glutamate 5-phosphate. ATP + N-Acetyl-L-glutamate <=> ADP + N-Acetyl-L-glutamate 5-phosphate (R02649, EC 2.7.2.8). Catalysed by acetylglutamate kinase: argB (H7827_26620).
Step 3: N-Acetyl-L-glutamate 5-phosphate => N-Acetyl-L-glutamate 5-semialdehyde. N-Acetyl-L-glutamate 5-semialdehyde + Orthophosphate + NADP+ <=> N-Acetyl-L-glutamate 5-phosphate + NADPH + H+ (R03443, EC 1.2.1.38). Catalysed by N-acetyl-gamma-glutamyl-phosphate reductase: argC (H7827_26610).
Step 4: N-Acetyl-L-glutamate 5-semialdehyde => N-Acetylornithine. N-Acetylornithine + 2-Oxoglutarate <=> N-Acetyl-L-glutamate 5-semialdehyde + L-Glutamate (R02283, EC 2.6.1.11). Catalysed by acetylornithine/N-succinyldiaminopimelate aminotransferase: H7827_26625.
Step 5: N-Acetylornithine => L-Ornithine. N-Acetylornithine + L-Glutamate <=> L-Ornithine + N-Acetyl-L-glutamate (R02282, EC 2.3.1.35). Catalysed by glutamate N-acetyltransferase / amino-acid N-acetyltransferase: argJ.

[Reaction sequence 4]
Step 1: 3-Methyl-2-oxobutanoic acid + Acetyl-CoA => alpha-Isopropylmalate. alpha-Isopropylmalate + CoA <=> Acetyl-CoA + 3-Methyl-2-oxobutanoic acid + H2O (R01213, EC 2.3.3.13). Catalysed by 2-isopropylmalate synthase: cimA (H7827_06275).
Step 2: alpha-Isopropylmalate => (2R,3S)-3-Isopropylmalate. alpha-Isopropylmalate <=> 2-Isopropylmaleate + H2O (R03968, EC 4.2.1.33). Catalysed by 3-isopropylmalate/(R)-2-methylmalate dehydratase large subunit: leuC (H7827_06155); 3-isopropylmalate/(R)-2-methylmalate dehydratase small subunit: leuD (H7827_06150). Then: (2R,3S)-3-Isopropylmalate <=> 2-Isopropylmaleate + H2O (R04001, EC 4.2.1.33). Catalysed by 3-isopropylmalate/(R)-2-methylmalate dehydratase large subunit: leuC; 3-isopropylmalate/(R)-2-methylmalate dehydratase small subunit: leuD.
Step 3: (2R,3S)-3-Isopropylmalate => 4-Methyl-2-oxopentanoate. (2R,3S)-3-Isopropylmalate + NAD+ <=> (2S)-2-Isopropyl-3-oxosuccinate + NADH + H+ (R04426, EC 1.1.1.85). Catalysed by 3-isopropylmalate dehydrogenase: H7827_06285. Then: 4-Methyl-2-oxopentanoate + CO2 <=> (2S)-2-Isopropyl-3-oxosuccinate (R01652). Non-enzymatic.

[Reaction sequence 5]
Step 1: L-Aspartate => 4-Phospho-L-aspartate. ATP + L-Aspartate <=> ADP + 4-Phospho-L-aspartate (R00480, EC 2.7.2.4). Catalysed by aspartate kinase: H7827_15755.
Step 2: 4-Phospho-L-aspartate => L-Aspartate 4-semialdehyde. L-Aspartate 4-semialdehyde + Orthophosphate + NADP+ <=> 4-Phospho-L-aspartate + NADPH + H+ (R02291, EC 1.2.1.11). Catalysed by aspartate-semialdehyde dehydrogenase: H7827_25000.
Step 3: L-Aspartate 4-semialdehyde => L-2,4-Diaminobutanoate. L-Glutamate + L-Aspartate 4-semialdehyde <=> 2-Oxoglutarate + L-2,4-Diaminobutanoate (R06977, EC 2.6.1.76). Catalysed by diaminobutyrate-2-oxoglutarate transaminase: ectB (H7827_24530).
Step 4: L-2,4-Diaminobutanoate => N(gamma)-Acetyldiaminobutyrate. L-2,4-Diaminobutanoate + Acetyl-CoA <=> N(gamma)-Acetyldiaminobutyrate + CoA (R06978, EC 2.3.1.178). Catalysed by L-2,4-diaminobutyric acid acetyltransferase: ectA (H7827_24535).
Step 5: N(gamma)-Acetyldiaminobutyrate => Ectoine. N(gamma)-Acetyldiaminobutyrate <=> H2O + Ectoine (R06979, EC 4.2.1.108). Catalysed by L-ectoine synthase: H7827_24525.

[Reaction sequence 6 (genes listed for only part of it)]
Step 1: Pyruvate => (R)-2-Methylmalate. Reaction R07399. No gene is listed for this step.
Step 2: (R)-2-Methylmalate => 2-Methylmaleate. (R)-2-Methylmalate <=> 2-Methylmaleate + H2O (R03896, EC 4.2.1.35). Catalysed by 3-isopropylmalate/(R)-2-methylmalate dehydratase large subunit: leuC; 3-isopropylmalate/(R)-2-methylmalate dehydratase small subunit: leuD.
Step 3: 2-Methylmaleate => D-erythro-3-Methylmalate. 2-Methylmaleate + H2O <=> D-erythro-3-Methylmalate (R03898, EC 4.2.1.35). Catalysed by 3-isopropylmalate/(R)-2-methylmalate dehydratase large subunit: leuC; 3-isopropylmalate/(R)-2-methylmalate dehydratase small subunit: leuD.
Step 4: D-erythro-3-Methylmalate => 2-Oxobutanoate. 2-Oxobutanoate + CO2 + NADH + H+ <=> D-erythro-3-Methylmalate + NAD+ (R00994, EC 1.1.1.85). Catalysed by 3-isopropylmalate dehydrogenase: H7827_06285.

[Further reactions]
2-Oxoglutarate <=> L-Glutamate. L-Alanine + 2-Oxoglutarate <=> Pyruvate + L-Glutamate (R00258, EC 2.6.1.2). Catalysed by alanine-synthesizing transaminase: H7827_09835.
Links 2-Oxoglutarate + L-Phenylalanine and L-Glutamate + Phenylpyruvate. L-Phenylalanine + 2-Oxoglutarate <=> Phenylpyruvate + L-Glutamate (R00694, EC 2.6.1.1). Catalysed by aspartate aminotransferase: H7827_17800.
Links 2-Oxoglutarate + L-Tyrosine and L-Glutamate + 3-(4-Hydroxyphenyl)pyruvate. L-Tyrosine + 2-Oxoglutarate <=> 3-(4-Hydroxyphenyl)pyruvate + L-Glutamate (R00734, EC 2.6.1.1). Catalysed by aspartate aminotransferase: H7827_17800.
2-Oxoglutarate => Succinyl-CoA. 2 Reduced ferredoxin + Succinyl-CoA + CO2 + 2 H+ <=> 2 Oxidized ferredoxin + 2-Oxoglutarate + CoA (R01197, EC 1.2.7.11, 1.2.7.3). Catalysed by 2-oxoglutarate/2-oxoacid ferredoxin oxidoreductase subunit alpha: H7827_17470; 2-oxoglutarate/2-oxoacid ferredoxin oxidoreductase subunit beta: H7827_17465.
2-Oxoglutarate => Succinyl-CoA. 2-Oxoglutarate + CoA + NAD+ <=> Succinyl-CoA + CO2 + NADH + H+ (R08549, EC 1.2.1.105). Catalysed by dihydrolipoyl dehydrogenase: lpdA (H7827_16660), lpdA (H7827_23150); multifunctional 2-oxoglutarate metabolism enzyme: H7827_07695.
2-Oxoadipate => Glutaryl-CoA. 2-Oxoadipate + CoA + NAD+ <=> Glutaryl-CoA + CO2 + NADH + H+ (R01933, EC 1.2.1.-). Catalysed by dihydrolipoyl dehydrogenase: lpdA.
Pyruvate => Acetyl-CoA. Pyruvate + CoA + NAD+ <=> Acetyl-CoA + CO2 + NADH + H+ (R00209, EC 1.2.1.104). Catalysed by pyruvate dehydrogenase E1 component: aceE (H7827_22130), aceE (H7827_23135); dihydrolipoyl dehydrogenase: lpdA; pyruvate dehydrogenase E2 component (dihydrolipoyllysine-residue acetyltransferase): sucB (H7827_23145).
Pyruvate => Acetyl-CoA. 2 Reduced ferredoxin + Acetyl-CoA + CO2 + 2 H+ <=> 2 Oxidized ferredoxin + Pyruvate + CoA (R01196, EC 1.2.7.11). Catalysed by 2-oxoglutarate/2-oxoacid ferredoxin oxidoreductase subunit alpha: H7827_17470; 2-oxoglutarate/2-oxoacid ferredoxin oxidoreductase subunit beta: H7827_17465.
3-Methyl-2-oxobutanoic acid => 2-Methylpropanoyl-CoA. 3-Methyl-2-oxobutanoic acid + CoA + NAD+ <=> 2-Methylpropanoyl-CoA + CO2 + NADH + H+ (R01210, EC 1.2.1.25). Catalysed by 2-oxoisovalerate dehydrogenase E1 component subunit alpha: pdhA (H7827_14235), pdhA (H7827_14310); 2-oxoisovalerate dehydrogenase E1 component subunit beta: H7827_14240, H7827_14305; dihydrolipoyl dehydrogenase: lpdA; 2-oxoisovalerate dehydrogenase E2 component (dihydrolipoyl transacylase): H7827_14245, H7827_14300.
2-Oxobutanoate <=> (S)-2-Aminobutanoate. (S)-2-Aminobutanoate + 2-Oxoglutarate <=> 2-Oxobutanoate + L-Glutamate (R10991, EC 2.6.1.42). Catalysed by branched-chain amino acid aminotransferase: H7827_06280, H7827_26800.
(S)-3-Methyl-2-oxopentanoic acid => (S)-2-Methylbutanoyl-CoA. (S)-3-Methyl-2-oxopentanoic acid + CoA + NAD+ <=> (S)-2-Methylbutanoyl-CoA + CO2 + NADH + H+ (R03171, EC 1.2.1.25). Catalysed by 2-oxoisovalerate dehydrogenase E1 component subunit alpha: pdhA; 2-oxoisovalerate dehydrogenase E1 component subunit beta: H7827_14240, H7827_14305; dihydrolipoyl dehydrogenase: lpdA; 2-oxoisovalerate dehydrogenase E2 component (dihydrolipoyl transacylase): H7827_14245, H7827_14300.
Oxaloacetate <=> L-Aspartate. L-Aspartate + 2-Oxoglutarate <=> Oxaloacetate + L-Glutamate (R00355, EC 2.6.1.1). Catalysed by aspartate aminotransferase: H7827_17800.
alpha-Isopropylmalate => (2R,3S)-3-Isopropylmalate. (2R,3S)-3-Isopropylmalate <=> alpha-Isopropylmalate (R10170, EC 4.2.1.33). Catalysed by 3-isopropylmalate/(R)-2-methylmalate dehydratase large subunit: leuC; 3-isopropylmalate/(R)-2-methylmalate dehydratase small subunit: leuD.
(2R,3S)-3-Isopropylmalate => 4-Methyl-2-oxopentanoate. (2R,3S)-3-Isopropylmalate + NAD+ <=> 4-Methyl-2-oxopentanoate + CO2 + NADH + H+ (R10052, EC 1.1.1.85). Catalysed by 3-isopropylmalate dehydrogenase: H7827_06285.
4-Methyl-2-oxopentanoate <=> L-Leucine. L-Leucine + 2-Oxoglutarate <=> 4-Methyl-2-oxopentanoate + L-Glutamate (R01090, EC 2.6.1.42). Catalysed by branched-chain amino acid aminotransferase: H7827_06280, H7827_26800.
4-Methyl-2-oxopentanoate => 3-Methylbutanoyl-CoA. 4-Methyl-2-oxopentanoate + CoA + NAD+ <=> 3-Methylbutanoyl-CoA + CO2 + NADH + H+ (R01651, EC 1.2.1.25). Catalysed by 2-oxoisovalerate dehydrogenase E1 component subunit alpha: pdhA; 2-oxoisovalerate dehydrogenase E1 component subunit beta: H7827_14240, H7827_14305; dihydrolipoyl dehydrogenase: lpdA; 2-oxoisovalerate dehydrogenase E2 component (dihydrolipoyl transacylase): H7827_14245, H7827_14300.
2-(2'-Methylthio)ethylmalic acid <=> 3-(2'-Methylthio)ethylmalic acid (R08620, EC 4.2.1.170). Catalysed by 3-isopropylmalate/(R)-2-methylmalate dehydratase large subunit: leuC.
Links 2-Oxo-5-methylthiopentanoic acid and Homomethionine. 2-Oxo-5-methylthiopentanoic acid + L-Amino acid <=> Homomethionine + 2-Oxo acid (R08622, EC 2.6.1.-). Catalysed by branched-chain amino acid aminotransferase: H7827_06280, H7827_26800.
2-(3'-Methylthio)propylmalic acid <=> 3-(3'-Methylthio)propylmalic acid (R08624, EC 4.2.1.170). Catalysed by 3-isopropylmalate/(R)-2-methylmalate dehydratase large subunit: leuC.
Links 2-Oxo-6-methylthiohexanoic acid and Dihomomethionine. 2-Oxo-6-methylthiohexanoic acid + L-Amino acid <=> Dihomomethionine + 2-Oxo acid (R08626, EC 2.6.1.-). Catalysed by branched-chain amino acid aminotransferase: H7827_06280, H7827_26800.
2-(4'-Methylthio)butylmalic acid <=> 3-(4'-Methylthio)butylmalic acid (R08628, EC 4.2.1.170). Catalysed by 3-isopropylmalate/(R)-2-methylmalate dehydratase large subunit: leuC.
2-(5'-Methylthio)pentylmalic acid <=> 3-(5'-Methylthio)pentylmalic acid (R08634, EC 4.2.1.170). Catalysed by 3-isopropylmalate/(R)-2-methylmalate dehydratase large subunit: leuC.
2-(6'-Methylthio)hexylmalic acid <=> 3-(6'-Methylthio)hexylmalic acid (R08641, EC 4.2.1.170). Catalysed by 3-isopropylmalate/(R)-2-methylmalate dehydratase large subunit: leuC.
2-(7'-Methylthio)heptylmalic acid <=> 3-(7'-Methylthio)heptylmalic acid (R08645, EC 4.2.1.170). Catalysed by 3-isopropylmalate/(R)-2-methylmalate dehydratase large subunit: leuC.

Name of this pathway: 2-Oxocarboxylic acid metabolism - Streptomyces sp. JH002
KEGG pathway strj01210
Class: Pathway map

[Modules complete in this genome]
Valine/isoleucine biosynthesis, pyruvate => valine / 2-oxobutanoate => isoleucine (M00019)
Ornithine biosynthesis, glutamate => ornithine (M00028)
Ectoine biosynthesis, aspartate => ectoine (M00033)
Citrate cycle, first carbon oxidation, oxaloacetate => 2-oxoglutarate (M00010)
Citrate cycle, second carbon oxidation, 2-oxoglutarate => oxaloacetate (M00011)
Leucine biosynthesis, 2-oxoisovalerate => 2-oxoisocaproate (M00432)
Pyruvate oxidation, pyruvate => acetyl-CoA (M00307)
